Biosynthesis of vancomycin group antibiotics in Listeria monocytogenes SLCC5850
Subsystem of Path2Models BMID000000142802, a genome-scale metabolic model of Listeria monocytogenes SLCC5850. It holds 1 reaction and 1 gene.
The model assigns no subsystems; reactions are grouped by the KEGG pathway of their KEGG reaction, so a group may be only a fragment of its pathway. Arrows are two-way because the pipeline did not curate directions.

1. dTDPglucose 4,6-hydro-lyase, EC 4.2.1.46
   H2O + dTDP-4-dehydro-6-deoxy-alpha-D-glucose ⇌ dTDP-alpha-D-glucose  (intracellular)
   Genes: LMOSLCC5850_1089